A KEGG organism pathway
Organism: Bacillus sp. BS34A (Prokaryotes > Bacteria > Bacilli > Bacillus)
Projected from a reference pathway through KEGG orthologs, so not all of it need apply to this organism.

Interactions and regulation (reference wiring, genes placed by orthology)
Key: -> activation, -| inhibition, => induced expression, =| repressed expression, --- binding, -+- dissociation, ..> indirect effect, -/- lost interaction, ... state change.
luxS is linked to R-THMF (relation type not given)
comX is linked to comP via ComX pheromone
comP -> comA (phosphorylation)
comA => srfAA; srfAB; srfAC; srfAD
comA -| rapF
phrC is linked to rapC and rapB via PhrC pentapeptide/PhrF pentapeptide/PhrK pentapeptide
rapB -| spo0F (dephosphorylation)
spo0F -> spo0A (phosphorylation)
rapC -| comA
phrF is linked to rapF via PhrC pentapeptide/PhrF pentapeptide/PhrK pentapeptide
phrK is linked to rapK via PhrC pentapeptide/PhrF pentapeptide/PhrK pentapeptide
rapK -| comA
phrG is linked to rapG via PhrC pentapeptide/PhrF pentapeptide/PhrK pentapeptide
rapG -| comA; degU
phrH is linked to rapH via PhrC pentapeptide/PhrF pentapeptide/PhrK pentapeptide
rapH -| comA; degU
rapH -| spo0F (dephosphorylation)
phrA is linked to rapA via PhrC pentapeptide/PhrF pentapeptide/PhrK pentapeptide
rapA -| spo0F (dephosphorylation)
phrE is linked to rapE via PhrC pentapeptide/PhrF pentapeptide/PhrK pentapeptide
rapE -| spo0F (dephosphorylation)
spo0B -> spo0A (phosphorylation)

Genes
luxS (BS34A_33340): S-ribosylhomocysteine lyase [K07173; EC 4.4.1.21]
hfq (BS34A_19040): RNA-binding protein Hfq [K03666]
trpE (BS34A_24970): anthranilate synthase component 1 [K01657; EC 4.1.3.27]
pel (BS34A_08530): pectate lyase [K01728; EC 4.2.2.2]
lcfA (BS34A_31160): long-chain-fatty-acid--CoA ligase [K01897; EC 6.2.1.3]
yhfL (BS34A_11410): long-chain-fatty-acid--CoA ligase [K01897; EC 6.2.1.3]
gmuG (BS34A_06730): mannan endo-1,4-beta-mannosidase [K01218; EC 3.2.1.78]
ribD (BS34A_25590): riboflavin biosynthesis protein RibD [K11752; EC 3.5.4.26, 1.1.1.193]
oppA (BS34A_12620): oligopeptide ABC transporter binding lipoprotein [K15580]
oppB (BS34A_12630): oligopeptide transport system permease protein OppB [K15581]
oppC (BS34A_12640): oligopeptide transport system permease protein OppC [K15582]
oppD (BS34A_12650): oligopeptide transport ATP-binding protein OppD [K15583]
oppF (BS34A_12660): oligopeptide transport ATP-binding protein OppF [K10823]
sunT (BS34A_23670): sublancin-168-processing and transport ATP-binding protein SunT [K20344]
dppE_1 (BS34A_12560): dipeptide ABC transporter substrate-binding protein [K02035]
appB (BS34A_12570): oligopeptide transport system permease protein AppB [K02033]
appC (BS34A_12580): oligopeptide transport system permease protein AppC [K02034]
appD (BS34A_12530): oligopeptide transport ATP-binding protein AppD [K02031]
appF (BS34A_12540): oligopeptide transport ATP-binding protein AppF [K02032]
ykfD (BS34A_14390): oligopeptide transport ATP-binding protein YkfD [K02032]
yqjG (BS34A_26240): membrane protein insertase MisCB [K03217]
spoIIIJ (BS34A_44420): membrane protein insertase MisCA [K03217]
mpr (BS34A_02780): extracellular metalloprotease [K01318; EC 3.4.21.19]
comX (BS34A_34680): competence pheromone [K02253]
comQ (BS34A_34690): competence regulatory protein ComQ [K02251]
comP (BS34A_34670): sensor histidine kinase [K07680; EC 2.7.13.3]
comA (BS34A_34660): transcriptional regulatory protein ComA [K07691]
comK (BS34A_11560): competence transcription factor [K02250]
srfAA (BS34A_04050): surfactin synthase subunit 1 [K15654]
srfAB (BS34A_04060): surfactin synthase subunit 2 [K15655]
srfAC (BS34A_04070): surfactin synthase subunit 3 [K15656]
srfAD (BS34A_04080): surfactin synthase thioesterase subunit [K15657]
phrC (BS34A_04350): phosphatase RapC inhibitor [K06353]
phrF (BS34A_40610): phosphatase RapF inhibitor [K06355]
phrK (BS34A_20990): phosphatase RapK inhibitor [K06358]
phrG (BS34A_43610): phosphatase RapG inhibitor [K06356]
phrH (BS34A_07820): inhibitor of regulatory cascade [K20389]
phrA (BS34A_13760): phosphatase RapA inhibitor [K06352]
phrE (BS34A_28280): phosphatase RapE inhibitor [K06354]
secDF (BS34A_30180): protein translocase subunit SecDF [K12257]
secE (BS34A_01340): preprotein translocase subunit SecE [K03073]
secG (BS34A_36700): protein-export membrane protein SecG [K03075]
secY (BS34A_01710): protein translocase subunit SecY [K03076]
yajC (BS34A_30230): preprotein translocase subunit YajC [K03210]
secA (BS34A_38400): protein translocase subunit SecA [K03070; EC 7.4.2.8]
ftsY (BS34A_17630): signal recognition particle receptor FtsY [K03110]
ffh (BS34A_17660): signal recognition particle protein [K03106; EC 3.6.5.4]
rapC (BS34A_04340): response regulator aspartate phosphatase C [K06361; EC 3.1.-.-]
rapF (BS34A_40600): response regulator aspartate phosphatase F [K06364; EC 3.1.-.-]
rapK (BS34A_20980): response regulator aspartate phosphatase K [K06369; EC 3.1.-.-]
rapG (BS34A_43600): response regulator aspartate phosphatase G [K06365; EC 3.1.-.-]
rapH (BS34A_07810): response regulator aspartate phosphatase H [K06366; EC 3.1.-.-]
rapA (BS34A_13750): response regulator aspartate phosphatase A [K06359; EC 3.1.-.-]
rapE (BS34A_28270): response regulator aspartate phosphatase E [K06363; EC 3.1.-.-]
rapB (BS34A_39830): response regulator aspartate phosphatase B [K06360; EC 3.1.-.-]
degU (BS34A_38600): transcriptional regulatory protein DegU [K07692]
spo0F (BS34A_40280): sporulation initiation phosphotransferase F [K02490]
spo0B (BS34A_30470): sporulation initiation phosphotransferase B [K06375; EC 2.7.-.-]
spo0A (BS34A_26590): stage 0 sporulation protein A [K07699]
nprB (BS34A_12250): neutral protease B [K08777; EC 3.4.24.-]

Name of this pathway: Quorum sensing - Bacillus sp. BS34A
KEGG pathway bacl02024
Class: Cellular Processes > Cellular community - prokaryotes
